. (ModelSEED/MicrobiomeNotebooks): Lipopolysaccharide biosynthesis
Organism: Clostridiales bacterium
7 reactions and 11 genes.
The model file names no subsystems; reactions are grouped by the subsystem or pathway that their identifiers have in BiGG, VMH, KEGG or MetaCyc, so a group may be only a fragment of its pathway.

1. D-glycero-beta-D-manno-heptose-7-phosphate aldose-ketose-isomerase, EC 5.3.1.28
   Sedoheptulose7-phosphate <=> D-Glycero-D-manno-heptose7-phosphate  (cytosol)
   Genes: JCPJNN_08480 or JCPJNN_10330 or JCPJNN_20495

2. ATP:D-glycero-beta-D-manno-heptose 7-phosphate 1-phosphotransferase, EC 2.7.1.167
   ATP + D-Glycero-D-manno-heptose7-phosphate => ADP + H+ + D-Glycero-D-manno-heptose1-7-bisphosphate  (cytosol)
   Genes: JCPJNN_08485 or JCPJNN_08485

3. D-glycero-beta-D-manno-heptose 1,7-bisphosphate 7-phosphohydrolase, EC 3.1.3.82
   H2O + D-Glycero-D-manno-heptose1-7-bisphosphate => Phosphate + D-Glycero-D-manno-heptose1-phosphate  (cytosol)
   Genes: JCPJNN_08475

4. ATP:D-glycero-beta-D-manno-heptose 1-phosphate adenylyltransferase, EC 2.7.7.70
   ATP + D-Glycero-D-manno-heptose1-phosphate => PPi + ADP-D-glycero-D-manno-heptose  (cytosol)
   Genes: JCPJNN_08485 or JCPJNN_08485

5. (R)-3-Hydroxytetradecanoly-[acyl-carrier-protein]:UDP-N-acetyl-glucosamine 3-O-(3-hydroxytetradecanoyl)transferase, EC 2.3.1.129
   UDP-N-acetylglucosamine + H+ + HMA => UDP-3-O-(beta-hydroxymyristoyl)-N-acetylglucosamine + ACP  (cytosol)
   Genes: JCPJNN_10695 or JCPJNN_15785 or JCPJNN_18660 or JCPJNN_20455 or JCPJNN_25905

6. D-glycero-alpha-D-manno-heptose 7-phosphate aldose-ketose-isomerase, EC 5.3.1.28
   Sedoheptulose7-phosphate <=> (5R)-5-[(1R)-1-hydroxy-2-(phosphonatooxy)ethyl]-alpha-D-lyxopyranose  (cytosol)
   Genes: JCPJNN_08480 or JCPJNN_10330 or JCPJNN_20495

7. ATP:D-glycero-alpha-D-manno-heptose 7-phosphate 1-phosphotransferase, EC 2.7.1.168
   ATP + (5R)-5-[(1R)-1-hydroxy-2-(phosphonatooxy)ethyl]-alpha-D-lyxopyranose <=> ADP + H+ + (5R)-5-[(1R)-1-hydroxy-2-(phosphonatooxy)ethyl]-1-O-phosphonato-alpha-D-lyxopyranose  (cytosol)
   Genes: JCPJNN_20505